Fatty acid elongation in Lactobacillus johnsonii
Subsystem of Lactobacillus johnsonii strain 770_LJOH (Tjmoutinho/Lactobacillus), a genome-scale metabolic model of Lactobacillus johnsonii. It holds 6 reactions and 1 gene.
The model file names no subsystems; reactions are grouped by the subsystem or pathway that their identifiers have in BiGG, VMH, KEGG or MetaCyc, so a group may be only a fragment of its pathway.

- Acetyl-CoA + Hexanoyl-CoA <=> CoA + 3-Oxooctanoyl-CoA in the cytosol. Hexanoyl-CoA:acetyl-CoA C-acyltransferase (EC 2.3.1.16), encoded by 33959_._145_._peg_._254.
- Acetyl-CoA + Octanoyl-CoA <=> CoA + 3-Oxodecanoyl-CoA in the cytosol. Octanoyl-CoA:acetyl-CoA C-acyltransferase (EC 2.3.1.16), encoded by 33959_._145_._peg_._254.
- Acetyl-CoA + Myristoyl-CoA <=> CoA + 3-Oxopalmitoyl-CoA in the cytosol. myristoyl-CoA:acetylCoA C-myristoyltransferase (EC 2.3.1.155, 2.3.1.16), encoded by 33959_._145_._peg_._254.
- Acetyl-CoA + Decanoyl-CoA <=> CoA + 3-Oxododecanoyl-CoA in the cytosol. Decanoyl-CoA:acetyl-CoA C-acyltransferase (EC 2.3.1.16), encoded by 33959_._145_._peg_._254.
- Acetyl-CoA + Butyryl-CoA <=> CoA + 3-Oxohexanoyl-CoA in the cytosol. butanoyl-CoA:acetyl-CoA C-butanoyltransferase (EC 2.3.1.16, 2.3.1.9), encoded by 33959_._145_._peg_._254 or 33959_._145_._peg_._254.
- Acetyl-CoA + Lauroyl-CoA <=> CoA + 3-Oxotetradecanoyl-CoA in the cytosol. Lauroyl-CoA:acetyl-CoA C-acyltransferase (EC 2.3.1.16), encoded by 33959_._145_._peg_._254.